Brucella melitensis 16M SEED model (ModelSEED/ProjectNotebooks): Glycolate, glyoxylate interconversions
Organism: Brucella melitensis
5 reactions and 3 genes.

- NAD + Glycerate <=> NADH + H+ + Hydroxypyruvate in the cytosol. D-Glycerate:NADP+ 2-oxidoreductase (EC 1.1.1.26), encoded by peg.1951.
- NADP + Glycerate <=> NADPH + H+ + Hydroxypyruvate in the cytosol. D-Glycerate:NADP+ 2-oxidoreductase (EC 1.1.1.79), encoded by peg.1951.
- H2O + 2-Phosphoglycolate => Phosphate + H+ + Glycolate in the cytosol. 2-Phosphoglycolate phosphohydrolase (EC 3.1.3.18), encoded by peg.1633 or peg.974.
- NAD + Glycolate <=> NADH + Glyoxalate + H+ in the cytosol. Glycolate:NAD+ oxidoreductase (EC 1.1.1.26), encoded by peg.1951.
- NADP + Glycolate <=> NADPH + Glyoxalate + H+ in the cytosol. Glycolate:NADP+ oxidoreductase (EC 1.1.1.79), encoded by peg.1951.

Genes: peg.1951, peg.1633, peg.974